One subsystem of iJO1366_Shen2013 (zakandrewking/hindsight), a genome-scale metabolic model of Escherichia coli str. K-12 substr. MG1655: 324 reactions.

Boundary reactions, extracellular space, leaves the system: (R)-Propane-1,2-diol; (S)-Propane-1,2-diol; 1,4-alpha-D-glucan; 1,5-Diaminopentane; 2',3'-Cyclic AMP; 2',3'-Cyclic CMP; 2',3'-Cyclic GMP; 2',3'-Cyclic UMP; 2,3-diaminopropionate; Meso-2,6-Diaminoheptanedioate; 2-Dehydro-3-deoxy-D-gluconate; 3,4-Dihydroxyphenylacetaldehyde; 3 AMP; 3 CMP; Guanosine 3 phosphate; 3-hydroxycinnamic acid; 3-Hydroxypropanoate; 3-(3-hydroxy-phenyl)propionate; 3 UMP; 4-Aminobutanoate; 4-Hydroxyphenylacetaldehyde; 5-Dehydro-D-gluconate; 5-Methylthio-D-ribose; L-alanine-D-glutamate; L-alanine-D-glutamate-meso-2,6-diaminoheptanedioate; L-alanine-D-glutamate-meso-2,6-diaminoheptanedioate-D-alanine; L-alanine-L-glutamate; Acetate; Acetoacetate; Acetaldehyde; N-Acetyl-D-galactosamine; N-Acetyl-D-galactosamine 1-phosphate; N-Acetyl-D-glucosamine; N-Acetyl-D-glucosamine 1-phosphate; N-Acetyl-D-mannosamine; N-Acetylmuramate; N-Acetylneuraminate; 4-Amino-4-deoxy-L-arabinose modified core oligosaccharide lipid A; O-Acetyl-L-serine; Adenine; Adenosine; Adenosylcobalamin; Silver; Agmatine; 2-Oxoglutarate; Beta-Alanine; D-Alanine; L-Alanine; D-Alanyl-D-alanine; D-Allose; Allantoin; AMP; N-Acetyl-D-glucosamine(anhydrous)N-Acetylmuramic acid; L-Arabinose; Arbutin; Aerobactin minus Fe3; Aerobactin; L-Arginine; L-Ascorbate; L-Asparagine; Arsenite; L-Aspartate; Biotin; Butyrate (n-C4:0); Butanesulfonate; Cobinamide; Cadmium; Cys Gly; Choline; N,N'-diacetylchitobiose; Citrate; Chloramphenicol; CMP; Core oligosaccharide lipid A; Core oligosaccharide lipid A diphosphate; Coprogen; Coprogen unloaded (no Fe(III)); L-Carnitine; D-Carnitine; Cytosine; Cu+; Hydrogen cyanide; Cyanate; D-Cysteine; L-Cysteine; Cytidine; Deoxyadenosine; DAMP; Decanoate (n-C10:0); DCMP; Deoxycytidine; Dodecanoate (n-C12:0); DGMP; Deoxyguanosine; Dihydroxyacetone; DIMP C10H12N4O7P; Deoxyinosine; Dimethyl sulfide; Dimethyl sulfoxide; Dopamine; Doxorubicin; DTMP; DUMP; Deoxyuridine; (enterobacterial common antigen)x4 core oligosaccharide lipid A; Phosphoethanolamine KDO(2)-lipid (A); Enterochelin; Ethanolamine; Ethanesulfonate; Ethanol; D-Fructose 6-phosphate; Formaldehyde; Fe(III)dicitrate; Ferric 2,3-dihydroxybenzoylserine; Fe(III)hydroxamate; Fe(III)hydoxamate, unloaded; Ferrichrome; Ferrichrome minus Fe(III); Fe-enterobactin; Generic ferrioxamine-Fe-III; Ferroxamine minus Fe(3); Formate; D-Fructose; Fructoselysine; D-Fructuronate; L-Fucose; Fumarate; Fusidic acid; D-Glucose 1-phosphate; Sn-Glycero-3-phosphocholine; Sn-Glycero-3-phosphoethanolamine; Glycerophosphoglycerol; Sn-Glycero-3-phospho-1-inositol; Glycerophosphoserine; D-Glucose 6-phosphate; D-Galactose; Beta D-Galactose; Alpha-D-Galactose 1-phosphate; D-Galactarate; D-Galactonate; L-Galactonate; Galactitol; D-Galacturonate; D-Glucosamine; D-Glucosamine 6-phosphate; Gamma-butyrobetaine; GDP; D-Gluconate; D-Glucarate; D-Glucuronate.

Boundary reactions, extracellular space, leaves the system: D-Glucuronate 1-phosphate; L-Glutamine; L-Glutamate; Glycine; D-Glyceraldehyde; Glycine betaine; Glycerol; (R)-Glycerate; Glycerol 2-phosphate; Glycerol 3-phosphate; Glycolate; GMP; Guanosine; Oxidized glutathione; Reduced glutathione; GTP; Guanine; Hydrogen; Hydrogen peroxide; Hydrogen sulfide; Hepta-acylated core oligosaccharide lipid A (E. coli); Hepta-acylated KDO(2)-lipid (A); Hexadecanoate (n-C16:0); Hexadecenoate (n-C16:1); Mercury charged 2; L-Histidine; L-Homoserine; Hexanoate (n-C6:0); Hypoxanthine; L-Idonate; L-Isoleucine; IMP; Indole; Myo-Inositol; Inosine; Isethionic acid; KDO(2)-lipid IV(A); D-Lactate; L-Lactate; Lactose; L-Leucine; KDO(2)-lipid (A); Cold adapted KDO(2)-lipid (A); Lipoate; L-Lysine; L-Lyxose; D-Malate; L-Malate; Maltose; Maltohexaose; Maltopentaose; Maltotriose; Maltotetraose; D-Mannose; D-Mannose 6-phosphate; 2(alpha-D-Mannosyl)-D-glycerate; Melibiose; Methanol; D-Methionine; L-Methionine; L-methionine-R-sulfoxide; L-Methionine Sulfoxide; Minocycline; Myo-Inositol hexakisphosphate; S-Methyl-L-methionine; D-Mannitol; Methanesulfonate; Nitrous oxide; Nicotinate; NMN; Nitric oxide; Nitrite; Nitrate; Novobiocin; (O16 antigen)x4 core oligosaccharide lipid A; Superoxide anion; Octadecanoate (n-C18:0); Octadecenoate (n-C18:1); Octanoate (n-C8:0); Ornithine; Orotate; Phenylacetaldehyde; Phenethylamine; L-Phenylalanine; Protoheme; (R)-Pantothenate; Propionate (n-C3:0); Propanal; Phenylpropanoate; Phosphonate; L-Proline; L-Prolinylglycine; Psicoselysine; O-Phospho-L-serine; Putrescine; Pyridoxamine; Pyridoxal; Pyridoxine; Pyruvate; Quinate; Alpha-D-Ribose 5-phosphate; Rifampin; D-Ribose; L-Rhamnose; D-Sorbitol; D-Serine; L-Serine; Shikimate; Sulfur dioxide; Sulfite; Spermidine; Succinate; Sucrose; Sulfoacetate; D-tartrate; L-tartrate; Taurine; Thiocyanate; Thiamin; L-Threonine; L-Threonine O-3-phosphate; Thymine; Thymidine; Trimethylamine; Trimethylamine N-oxide; Trehalose; L-Tryptophan; Thiosulfate; Tetradecanoate (n-C14:0); Tetradecenoate (n-C14:1); Tetracycline; Tyramine; L-Tyrosine; Phosphotyrosine; UDP-N-acetyl-D-glucosamine; UDP-N-acetyl-D-galactosamine; UDPglucose; UDPgalactose; UDP-D-glucuronate; UMP; Uracil; Urea; Uridine; L-Valine; Xanthine; Xanthosine 5'-phosphate; Xanthosine; D-Xylose; L-Xylulose.

Boundary reactions, extracellular space, both ways: Calcium; Cob(I)alamin; Chloride; CO2; Co2+; Copper; Fe2+; Iron (Fe3+); D-Glucose; H+; H2O; Potassium; Magnesium; Manganese; Molybdate; Sodium; Ammonium; Nickel; O2; Phosphate; Selenate; Selenite; Sulfate; Tungstate; Zinc.

Subsystem: Extracellular exchange